M1_S149.asm1 (Gibbons-Lab/2023_cdiff_venturelli): Arginine and proline metabolism
Organism: an organism or community that the file does not name
24 reactions and 29 genes.
The model file names no subsystems; reactions are grouped by the subsystem or pathway that their identifiers have in BiGG, VMH, KEGG or MetaCyc, so a group may be only a fragment of its pathway.

1. Aminobutyraldehyde dehydrogenase, EC 1.2.1.-, 1.2.1.19, 1.2.1.3
   4-Aminobutanal + H2O + NAD+ -> 4-Aminobutanoate + 2 H+ + NADH  (cytosol)
   Genes: M1_S149_k141_175_335

2. 4-aminobutyrate transaminase, EC 2.6.1.19
   4-Aminobutanoate + 2-Oxoglutarate -> L-Glutamate + Succinic semialdehyde  (cytosol)
   Genes: M1_S149_k141_175_386

3. Acetylornithine transaminase, EC 2.6.1.11
   N2-Acetyl-L-ornithine + 2-Oxoglutarate <-> N-Acetyl-L-glutamate 5-semialdehyde + L-Glutamate  (cytosol)
   Genes: M1_S149_k141_52_48

4. N-acetyl-g-glutamyl-phosphate reductase, EC 1.2.1.38
   N-Acetyl-L-glutamate 5-semialdehyde + NADP+ + Phosphate <-> N-Acetyl-L-glutamyl 5-phosphate + H+ + NADPH  (cytosol)
   Genes: M1_S149_k141_52_45

5. Ornithine transaminase, EC 2.6.1.13
   2-Oxoglutarate + Ornithine <-> L-Glutamate 5-semialdehyde + L-Glutamate  (cytosol)

6. L-glutamate 5-semialdehyde dehydratase (spontaneous)
   L-Glutamate 5-semialdehyde -> 1-Pyrroline-5-carboxylate + H2O + H+  (cytosol)
   Genes: none (spontaneous)

7. Pyrroline-5-carboxylate reductase, EC 1.5.1.2
   1-Pyrroline-5-carboxylate + 2 H+ + NADPH -> NADP+ + L-Proline  (cytosol)
   Genes: M1_S149_k141_75_25 or M1_S149_k141_92_181

8. Ornithine cyclodeaminase, EC 4.3.1.12
   Ornithine <-> Ammonium + L-Proline  (cytosol)
   Genes: M1_S149_k141_35_35

9. PROR
   L-Proline <-> D-Proline + H+  (cytosol)
   Genes: M1_S149_k141_165_12 or M1_S149_k141_171_218 or M1_S149_k141_24_35 or M1_S149_k141_52_51

10. Succinate-semialdehyde dehydrogenase (NAD), EC 1.2.1.16, 1.2.1.24
   H2O + NAD+ + Succinic semialdehyde -> 2 H+ + NADH + Succinate  (cytosol)
   Genes: M1_S149_k141_175_186

11. Succinate-semialdehyde dehydrogenase (NADP), EC 1.2.1.16, 1.2.1.79
   H2O + NADP+ + Succinic semialdehyde -> 2 H+ + NADPH + Succinate  (cytosol)
   Genes: M1_S149_k141_12_27 or M1_S149_k141_175_186

12. Acetylglutamate kinase, EC 2.7.2.8
   N-Acetyl-L-glutamate + ATP -> N-Acetyl-L-glutamyl 5-phosphate + ADP  (cytosol)
   Genes: M1_S149_k141_52_47

13. Acetylornithine deacetylase, EC 3.5.1.14, 3.5.1.16
   N2-Acetyl-L-ornithine + H2O -> Acetate + Ornithine  (cytosol)
   Genes: M1_S149_k141_171_201 or M1_S149_k141_25_21 or M1_S149_k141_83_11

14. Ornithine carbamoyltransferase, EC 2.1.3.3
   Carbamoyl phosphate + Ornithine <-> L-Citrulline + H+ + Phosphate  (cytosol)
   Genes: M1_S149_k141_52_49

15. Argininosuccinate synthase, EC 6.3.4.5
   L-Aspartate + ATP + L-Citrulline -> AMP + N(omega)-(L-Arginino)succinate + H+ + Diphosphate  (cytosol)
   Genes: M1_S149_k141_80_72

16. Argininosuccinate lyase, EC 4.3.2.1
   N(omega)-(L-Arginino)succinate <-> L-Arginine + Fumarate  (cytosol)
   Genes: M1_S149_k141_175_20

17. Arginine decarboxylase, EC 4.1.1.19
   L-Arginine + H+ -> Agmatine + CO2  (cytosol)
   Genes: M1_S149_k141_81_137 or M1_S149_k141_94_11

18. Agmatinase, EC 3.5.3.11
   Agmatine + H2O -> Putrescine + Urea  (cytosol)
   Genes: M1_S149_k141_94_14

19. Spermidine synthase, EC 2.5.1.16
   S-Adenosylmethioninamine + Putrescine -> 5-Methylthioadenosine + H+ + Spermidine  (cytosol)
   Genes: M1_S149_k141_94_13

20. Methylthioadenosine nucleosidase, EC 3.2.2.16, 3.2.2.9
   5-Methylthioadenosine + H2O -> 5-Methylthio-D-ribose + Adenine  (cytosol)
   Genes: M1_S149_k141_28_113

21. 5-methylthioribose kinase, EC 2.7.1.100
   5-Methylthio-D-ribose + ATP -> 5-Methylthio-5-deoxy-D-ribose 1-phosphate + ADP + H+  (cytosol)

22. 5-methylthioribose-1-phosphate isomerase, EC 5.3.1.23
   5-Methylthio-5-deoxy-D-ribose 1-phosphate <-> 5-Methylthio-5-deoxy-D-ribulose 1-phosphate  (cytosol)

23. Adenosylmethionine decarboxylase, EC 4.1.1.50
   S-Adenosyl-L-methionine + H+ -> S-Adenosylmethioninamine + CO2  (cytosol)
   Genes: M1_S149_k141_94_12

24. Carbamoyl-phosphate synthase (glutamine-hydrolysing), EC 6.3.5.5
   2 ATP + L-Glutamine + H2O + Bicarbonate -> 2 ADP + Carbamoyl phosphate + L-Glutamate + 2 H+ + Phosphate  (cytosol)
   Genes: M1_S149_k141_19_2 or M1_S149_k141_59_2 or (M1_S149_k141_19_2 and M1_S149_k141_19_3) or (M1_S149_k141_19_3 and M1_S149_k141_59_2)

Genes: M1_S149_k141_175_386, M1_S149_k141_175_335, M1_S149_k141_52_47, M1_S149_k141_171_201, M1_S149_k141_25_21, M1_S149_k141_83_11, M1_S149_k141_52_48, M1_S149_k141_94_12, M1_S149_k141_94_14, M1_S149_k141_52_45, M1_S149_k141_81_137, M1_S149_k141_94_11, M1_S149_k141_175_20, M1_S149_k141_80_72, M1_S149_k141_19_2, M1_S149_k141_59_2, M1_S149_k141_19_3, M1_S149_k141_28_113, M1_S149_k141_52_49, M1_S149_k141_35_35, M1_S149_k141_75_25, M1_S149_k141_92_181, M1_S149_k141_165_12, M1_S149_k141_171_218, M1_S149_k141_24_35, M1_S149_k141_52_51, M1_S149_k141_94_13, M1_S149_k141_175_186, M1_S149_k141_12_27